One subsystem of 525328.13 (emmamglass/bacterialvaginosis_interactions), a genome-scale metabolic model of Lactobacillus iners DSM 13335: 63 reactions.
The model file names no subsystems; reactions are grouped by the subsystem or pathway that their identifiers have in BiGG, VMH, KEGG or MetaCyc, so a group may be only a fragment of its pathway.

- octanoate [extracellular] <-> octanoate [cytosol]. Octanoate transport via diffusion (extracellular to periplasm), no gene assigned.
- 3MOP [extracellular] <-> 3MOP [cytosol]. 3Mop Reversible Trasport, no gene assigned.
- FADH2 [extracellular] <-> FADH2 [cytosol]. Intracellular_FADH2_transport, no gene assigned.
- L-met-L-ala [extracellular] <-> L-met-L-ala [cytosol]. Dipeptide transport (met-ala), no gene assigned.
- 3-Oxalomalate [extracellular] + 3 H+ [extracellular] <-> 3-Oxalomalate [cytosol] + 3 H+ [cytosol]. 3-Oxalomalate transport via proton symport, no gene assigned.
- Na+ [extracellular] + Ca2+ [extracellular] <-> Ca2+ [cytosol] + Na+ [cytosol]. calcium / sodium antiporter (1:1), no gene assigned.
- gly-L-asn [extracellular] <-> gly-L-asn [cytosol]. Dipeptide transport (gly-asn), no gene assigned.
- L-ala-L-leu [extracellular] <-> L-ala-L-leu [cytosol]. Dipeptide transport (ala-leu), no gene assigned.
- UDP-N-acetylglucosamine [extracellular] <-> UDP-N-acetylglucosamine [cytosol]. UDP-N-acetyl-D-glucosamine transport via diffusion (extracellular to periplasm), no gene assigned.
- L-Malate [extracellular] + Isocitrate [extracellular] <-> L-Malate [cytosol] + Isocitrate [cytosol]. Dicarboxylate/tricarboxylate carrier (mal:icit), no gene assigned.
- 2-Oxoglutarate [extracellular] + L-Malate [extracellular] <-> 2-Oxoglutarate [cytosol] + L-Malate [cytosol]. A-Ketoglutarate/Malate Translocator, Extracellular, no gene assigned.
- 2 Cl- [extracellular] + H+ [extracellular] <-> H+ [cytosol] + 2 Cl- [cytosol]. Chloride/Proton Antiport, no gene assigned.
- Supraene [extracellular] <-> Supraene [cytosol]. squalene endoplamic reticular transport, no gene assigned.
- Sulfite [extracellular] + 3 methymenaquinol 7 [extracellular] <-> 3 methylmenaquinone 7 [cytosol] + 3 H2O [cytosol] + H2S [cytosol]. Sulfite Reductase (methylmenaquinone), no gene assigned.
- 2 Co3+ [extracellular] + methymenaquinol 7 [extracellular] <-> 2 H+ [cytosol] + 2 Co2+ [cytosol] + methylmenaquinone 7 [cytosol]. Co(III) Reductase: S. oneidensis, no gene assigned.
- H+ [extracellular] + Co2+ [extracellular] <-> H+ [cytosol] + Co2+ [cytosol]. cobalt (Co+2) transport out via proton antiport (periplasm), no gene assigned.
- L-alanine-D-glutamate-meso-2,6-diaminoheptanedioate-D-alanine [extracellular] <-> L-alanine-D-glutamate-meso-2,6-diaminoheptanedioate-D-alanine [cytosol]. LalaDgluMdapDala (pentapeptide) transport via diffusion (extracellular to periplasm), no gene assigned.
- L-ala-L-gln [extracellular] <-> L-ala-L-gln [cytosol]. Dipeptide transport (ala-gln), no gene assigned.
- Glycerophosphoglycerol [extracellular] <-> Glycerophosphoglycerol [cytosol]. glycerophoglycerol transport via diffusion (extracellular to periplasm), no gene assigned.
- Glycerophosphoethanolamine [extracellular] <-> Glycerophosphoethanolamine [cytosol]. glycero-3-phosphoethanolamine transport via diffusion (extracellular to periplasm), no gene assigned.
- Dihydroneopterin [extracellular] <-> Dihydroneopterin [cytosol]. dhnpt mitochondrial transport, no gene assigned.
- fructoselysine [extracellular] + H+ [extracellular] <-> fructoselysine [cytosol] + H+ [cytosol]. Fructoselysine transport via proton symport (periplasm), no gene assigned.
- dAMP [extracellular] <-> dAMP [cytosol]. dAMP transport via diffusion (extracellular to periplasm), no gene assigned.
- Dihydropteroate [extracellular] <-> Dihydropteroate [cytosol]. Dihydropteroate mitochondrial transport via diffusion, no gene assigned.
- Prephenate [extracellular] <-> Prephenate [cytosol]. prephenate transport, no gene assigned.
- Sphinganine 1-phosphate [extracellular] <-> Sphinganine 1-phosphate [cytosol]. sphinganine 1-phosphate endoplasmic reticular transport, no gene assigned.
- Farnesylfarnesylgeraniol [extracellular] <-> Farnesylfarnesylgeraniol [cytosol]. all-trans-Octaprenyl diphosphate, no gene assigned.
- L-ala-L-his [extracellular] <-> L-ala-L-his [cytosol]. Dipeptide transport (ala-his), no gene assigned.
- Dethiobiotin [extracellular] <-> Dethiobiotin [cytosol]. Transport of dethiobiotin, mitochondrial, no gene assigned.
- Sulfate [extracellular] <-> Sulfate [cytosol]. Sulfate Transport, Nucleus, no gene assigned.
- Sulfate [extracellular] + 2 Na+ [extracellular] <-> Sulfate [cytosol] + 2 Na+ [cytosol]. sulfate transport via sodium symport, no gene assigned.
- L-Prolinylglycine [extracellular] <-> L-Prolinylglycine [cytosol]. L-Prolinylglycine transport via diffusion (extracellular to periplasm), no gene assigned.
- (2R)-2-azaniumyl-4-{[(2R)-2-azaniumyl-2-carboxylatoethyl]sulfanyl}butanoate [extracellular] <-> (2R)-2-azaniumyl-4-{[(2R)-2-azaniumyl-2-carboxylatoethyl]sulfanyl}butanoate [cytosol]. L-cystine transport, no gene assigned.
- L-Cystine [extracellular] + H2O [extracellular] + ATP [cytosol] -> ADP [cytosol] + Phosphate [cytosol] + H+ [cytosol] + L-Cystine [cytosol]. L-cystine transport via ABC system (EC 3.A.1.3.-), no gene assigned.
- 3-Methyl-2-oxobutanoate [extracellular] <-> 3-Methyl-2-oxobutanoate [cytosol]. 3-methyl-2-oxobutanoate transport, diffusion, mitochondrial, no gene assigned.
- 5-10-Methylenetetrahydrofolate [extracellular] <-> 5-10-Methylenetetrahydrofolate [cytosol]. 5,10-Methylenetetrahydrofolate transport, diffusion, mitochondrial, no gene assigned.
- Mn2+ [extracellular] + H+ [extracellular] <-> Mn2+ [cytosol] + H+ [cytosol]. manganese transport in via proton symport (EC 2.A.55.-.-), no gene assigned.
- Tetradecenoyl-CoA [extracellular] + H2O [extracellular] + ATP [cytosol] <-> ADP [cytosol] + Phosphate [cytosol] + H+ [cytosol] + Tetradecenoyl-CoA [cytosol]. fatty acid peroxisomal transport via ABC system, no gene assigned.
- tetracosanoate [extracellular] <-> tetracosanoate [cytosol]. fatty acid peroxisomal transport, no gene assigned.
- H+ [extracellular] + Celloheptaose [extracellular] <-> H+ [cytosol] + Celloheptaose [cytosol]. Trans-Rxnavi-26524.Ce.Brachyexp.Cpd0-1133_Cpd0-1133, no gene assigned.
- 2 NADPH [cytosol] + O2 [cytosol] + 14 H+ [cytosol] -> 2 H2O [extracellular] + 2 NADP [cytosol] + 12 H+ [extracellular]. Light_rxn_1, no gene assigned.
- TPP [extracellular] <-> TPP [cytosol]. Thiamine Diphosphate Transport (Plastidial Membrane), no gene assigned.
- Sulfoacetate [extracellular] <-> Sulfoacetate [cytosol]. sulfoaceate transport via diffusion (extracellular to periplasm), no gene assigned.
- Mg [extracellular] <-> Mg [cytosol]. magnesium transport in/out via permease (no H+) (EC 1.A.35.-.-), no gene assigned.
- Quinolinate [extracellular] <-> Quinolinate [cytosol]. Quinolinate reversible mitochondrial transport, no gene assigned.
- L-Lysine [extracellular] + H+ [extracellular] <-> L-Lysine [cytosol] + H+ [cytosol]. L-Lysine Transport Out Via Proton Antiport Reversible, no gene assigned.
- 2 L-Alanine [extracellular] + 2 H+ [extracellular] <-> 2 L-Alanine [cytosol] + 2 H+ [cytosol]. Cotransport of L-alanine and H+, no gene assigned.
- 2 H+ [extracellular] + 2 L-Cysteine [extracellular] <-> 2 H+ [cytosol] + 2 L-Cysteine [cytosol]. Cotransport of L-cysteine and H+, no gene assigned.
- 2 H+ [extracellular] + 2 L-Histidine [extracellular] <-> 2 H+ [cytosol] + 2 L-Histidine [cytosol]. Cotransport of L-histidine and H+, no gene assigned.
- H+ [extracellular] + L-Isoleucine [extracellular] <-> H+ [cytosol] + L-Isoleucine [cytosol]. Trans-Rxnbwi-115637.Ce.Maizeexp.Ile_Ile, no gene assigned.
- L-Aspartate [extracellular] + 2 H+ [extracellular] <-> L-Aspartate [cytosol] + 2 H+ [cytosol]. Aspartate transport via proton symport (2 H) (periplasm), no gene assigned.
- H+ [extracellular] + L-Threonine [extracellular] <-> H+ [cytosol] + L-Threonine [cytosol]. Trans-Rxnbwi-115637.Ce.Maizeexp.Thr_Thr, no gene assigned.
- H+ [extracellular] + L-Asparagine [extracellular] <-> H+ [cytosol] + L-Asparagine [cytosol]. Trans-Rxnbwi-115637.Ce.Maizeexp.Asn_Asn, no gene assigned.
- 2 H+ [extracellular] + 2 L-Leucine [extracellular] <-> 2 H+ [cytosol] + 2 L-Leucine [cytosol]. Cotransport of L-leucine and H+, no gene assigned.
- L-Tryptophan [extracellular] + H+ [extracellular] <-> L-Tryptophan [cytosol] + H+ [cytosol]. Trans-Rxnbwi-115637.Ce.Maizeexp.Trp_Trp (EC 2.A.3.1.-), no gene assigned.
- 2 Glycine [extracellular] + 2 H+ [extracellular] <-> 2 Glycine [cytosol] + 2 H+ [cytosol]. Cotransport of L-glycine and H+, no gene assigned.
- L-Glutamate [extracellular] + L-Proline [extracellular] <-> L-Glutamate [cytosol] + L-Proline [cytosol]. -, no gene assigned.
- H+ [extracellular] + L-Tyrosine [extracellular] <-> H+ [cytosol] + L-Tyrosine [cytosol]. L-tyrosine reversible transport via proton symport (periplasm) (EC 2.A.3.1.-), no gene assigned.
- L-Arginine [extracellular] + L-Glutamine [extracellular] <-> L-Arginine [cytosol] + L-Glutamine [cytosol]. sodium independent glutamine/arginine exchange, no gene assigned.
- H+ [extracellular] + L-Valine [extracellular] <-> H+ [cytosol] + L-Valine [cytosol]. Trans-Rxnbwi-115637.Ce.Maizeexp.Val_Val, no gene assigned.
- 2 L-Methionine [extracellular] + 2 H+ [extracellular] <-> 2 L-Methionine [cytosol] + 2 H+ [cytosol]. Cotransport of L-methionine and H+, no gene assigned.
- 2 L-Serine [extracellular] + 2 H+ [extracellular] <-> 2 L-Serine [cytosol] + 2 H+ [cytosol]. Cotransport of L-serine and H+, no gene assigned.
- 2 L-Phenylalanine [extracellular] + 2 H+ [extracellular] <-> 2 L-Phenylalanine [cytosol] + 2 H+ [cytosol]. Cotransport of L-phenylalanine and H+, no gene assigned.

Subsystem: Transport